One subsystem of The Consensus Genome-Scale Metabolic Model of Yeast (hongzhonglu/digital_cell_course), a genome-scale metabolic model of Saccharomyces cerevisiae S288C: 218 reactions and 19 genes (part 2 of 2).

reaction | equation | compartment | EC | gene rule | PMID
PE (1-18:0, 2-18:1) diacylglycerol (1-16:1, 2-18:1) acyltransferase, ER membrane | diglyceride (1-16:1, 2-18:1) + phosphatidylethanolamine (1-18:0, 2-18:1) <=> triglyceride (1-16:1, 2-18:1, 3-18:1) + 1-acylglycerophosphoethanolamine (18:0) | endoplasmic reticulum membrane | 2.3.1.158 | LRO1 [YNR008W] | 22345606
PE (1-18:1, 2-18:1) diacylglycerol (1-16:1, 2-18:1) acyltransferase, ER membrane | diglyceride (1-16:1, 2-18:1) + phosphatidylethanolamine (1-18:1, 2-18:1) <=> triglyceride (1-16:1, 2-18:1, 3-18:1) + 1-acylglycerophosphoethanolamine (18:1) | endoplasmic reticulum membrane | 2.3.1.158 | LRO1 [YNR008W] | 22345606
PC (1-16:0, 2-18:1) diacylglycerol (1-16:1, 2-18:1) acyltransferase, ER membrane | diglyceride (1-16:1, 2-18:1) + phosphatidylcholine (1-16:0, 2-18:1) <=> triglyceride (1-16:1, 2-18:1, 3-18:1) + 1-acylglycerophosphocholine (16:0) | endoplasmic reticulum membrane | 2.3.1.158 | LRO1 [YNR008W] | 22345606
PC (1-16:1, 2-18:1) diacylglycerol (1-16:1, 2-18:1) acyltransferase, ER membrane | diglyceride (1-16:1, 2-18:1) + phosphatidylcholine (1-16:1, 2-18:1) <=> triglyceride (1-16:1, 2-18:1, 3-18:1) + 1-acylglycerophosphocholine (16:1) | endoplasmic reticulum membrane | 2.3.1.158 | LRO1 [YNR008W] | 22345606
PC (1-18:0, 2-18:1) diacylglycerol (1-16:1, 2-18:1) acyltransferase, ER membrane | diglyceride (1-16:1, 2-18:1) + phosphatidylcholine (1-18:0, 2-18:1) <=> triglyceride (1-16:1, 2-18:1, 3-18:1) + 1-acylglycerophosphocholine (18:0) | endoplasmic reticulum membrane | 2.3.1.158 | LRO1 [YNR008W] | 22345606
PC (1-18:0, 2-16:1) diacylglycerol (1-18:0, 2-18:1) acyltransferase, ER membrane | diglyceride (1-18:0, 2-18:1) + phosphatidylcholine (1-18:0, 2-16:1) <=> triglyceride (1-18:0, 2-18:1, 3-16:1) + 1-acylglycerophosphocholine (18:0) | endoplasmic reticulum membrane | 2.3.1.158 | LRO1 [YNR008W] | 22345606
PE (1-16:0, 2-16:1) diacylglycerol (1-18:0, 2-18:1) acyltransferase, ER membrane | diglyceride (1-18:0, 2-18:1) + phosphatidylethanolamine (1-16:0, 2-16:1) <=> triglyceride (1-18:0, 2-18:1, 3-16:1) + 1-acylglycerophosphoethanolamine (16:0) | endoplasmic reticulum membrane | 2.3.1.158 | LRO1 [YNR008W] | 22345606
PE (1-16:1, 2-16:1) diacylglycerol (1-18:0, 2-18:1) acyltransferase, ER membrane | diglyceride (1-18:0, 2-18:1) + phosphatidylethanolamine (1-16:1, 2-16:1) <=> triglyceride (1-18:0, 2-18:1, 3-16:1) + 1-acylglycerophosphoethanolamine (16:1) | endoplasmic reticulum membrane | 2.3.1.158 | LRO1 [YNR008W] | 22345606
PE (1-18:0, 2-16:1) diacylglycerol (1-18:0, 2-18:1) acyltransferase, ER membrane | diglyceride (1-18:0, 2-18:1) + phosphatidylethanolamine (1-18:0, 2-16:1) <=> triglyceride (1-18:0, 2-18:1, 3-16:1) + 1-acylglycerophosphoethanolamine (18:0) | endoplasmic reticulum membrane | 2.3.1.158 | LRO1 [YNR008W] | 22345606
PE (1-18:1, 2-16:1) diacylglycerol (1-18:0, 2-18:1) acyltransferase, ER membrane | diglyceride (1-18:0, 2-18:1) + phosphatidylethanolamine (1-18:1, 2-16:1) <=> triglyceride (1-18:0, 2-18:1, 3-16:1) + 1-acylglycerophosphoethanolamine (18:1) | endoplasmic reticulum membrane | 2.3.1.158 | LRO1 [YNR008W] | 22345606
PC (1-16:0, 2-16:1) diacylglycerol (1-18:0, 2-18:1) acyltransferase, ER membrane | diglyceride (1-18:0, 2-18:1) + phosphatidylcholine (1-16:0, 2-16:1) <=> triglyceride (1-18:0, 2-18:1, 3-16:1) + 1-acylglycerophosphocholine (16:0) | endoplasmic reticulum membrane | 2.3.1.158 | LRO1 [YNR008W] | 22345606
PC (1-16:1, 2-16:1) diacylglycerol (1-18:0, 2-18:1) acyltransferase, ER membrane | diglyceride (1-18:0, 2-18:1) + phosphatidylcholine (1-16:1, 2-16:1) <=> triglyceride (1-18:0, 2-18:1, 3-16:1) + 1-acylglycerophosphocholine (16:1) | endoplasmic reticulum membrane | 2.3.1.158 | LRO1 [YNR008W] | 22345606
PC (1-18:1, 2-16:1) diacylglycerol (1-18:0, 2-18:1) acyltransferase, ER membrane | diglyceride (1-18:0, 2-18:1) + phosphatidylcholine (1-18:1, 2-16:1) <=> triglyceride (1-18:0, 2-18:1, 3-16:1) + 1-acylglycerophosphocholine (18:1) | endoplasmic reticulum membrane | 2.3.1.158 | LRO1 [YNR008W] | 22345606
PC (1-18:1, 2-18:1) diacylglycerol (1-18:0, 2-18:1) acyltransferase, ER membrane | diglyceride (1-18:0, 2-18:1) + phosphatidylcholine (1-18:1, 2-18:1) <=> triglyceride (1-18:0, 2-18:1, 3-18:1) + 1-acylglycerophosphocholine (18:1) | endoplasmic reticulum membrane | 2.3.1.158 | LRO1 [YNR008W] | 22345606
PE (1-16:0, 2-18:1) diacylglycerol (1-18:0, 2-18:1) acyltransferase, ER membrane | diglyceride (1-18:0, 2-18:1) + phosphatidylethanolamine (1-16:0, 2-18:1) <=> triglyceride (1-18:0, 2-18:1, 3-18:1) + 1-acylglycerophosphoethanolamine (16:0) | endoplasmic reticulum membrane | 2.3.1.158 | LRO1 [YNR008W] | 22345606
PE (1-16:1, 2-18:1) diacylglycerol (1-18:0, 2-18:1) acyltransferase, ER membrane | diglyceride (1-18:0, 2-18:1) + phosphatidylethanolamine (1-16:1, 2-18:1) <=> triglyceride (1-18:0, 2-18:1, 3-18:1) + 1-acylglycerophosphoethanolamine (16:1) | endoplasmic reticulum membrane | 2.3.1.158 | LRO1 [YNR008W] | 22345606
PE (1-18:0, 2-18:1) diacylglycerol (1-18:0, 2-18:1) acyltransferase, ER membrane | diglyceride (1-18:0, 2-18:1) + phosphatidylethanolamine (1-18:0, 2-18:1) <=> triglyceride (1-18:0, 2-18:1, 3-18:1) + 1-acylglycerophosphoethanolamine (18:0) | endoplasmic reticulum membrane | 2.3.1.158 | LRO1 [YNR008W] | 22345606
PE (1-18:1, 2-18:1) diacylglycerol (1-18:0, 2-18:1) acyltransferase, ER membrane | diglyceride (1-18:0, 2-18:1) + phosphatidylethanolamine (1-18:1, 2-18:1) <=> triglyceride (1-18:0, 2-18:1, 3-18:1) + 1-acylglycerophosphoethanolamine (18:1) | endoplasmic reticulum membrane | 2.3.1.158 | LRO1 [YNR008W] | 22345606
PC (1-16:0, 2-18:1) diacylglycerol (1-18:0, 2-18:1) acyltransferase, ER membrane | diglyceride (1-18:0, 2-18:1) + phosphatidylcholine (1-16:0, 2-18:1) <=> triglyceride (1-18:0, 2-18:1, 3-18:1) + 1-acylglycerophosphocholine (16:0) | endoplasmic reticulum membrane | 2.3.1.158 | LRO1 [YNR008W] | 22345606
PC (1-16:1, 2-18:1) diacylglycerol (1-18:0, 2-18:1) acyltransferase, ER membrane | diglyceride (1-18:0, 2-18:1) + phosphatidylcholine (1-16:1, 2-18:1) <=> triglyceride (1-18:0, 2-18:1, 3-18:1) + 1-acylglycerophosphocholine (16:1) | endoplasmic reticulum membrane | 2.3.1.158 | LRO1 [YNR008W] | 22345606
PC (1-18:0, 2-18:1) diacylglycerol (1-18:0, 2-18:1) acyltransferase, ER membrane | diglyceride (1-18:0, 2-18:1) + phosphatidylcholine (1-18:0, 2-18:1) <=> triglyceride (1-18:0, 2-18:1, 3-18:1) + 1-acylglycerophosphocholine (18:0) | endoplasmic reticulum membrane | 2.3.1.158 | LRO1 [YNR008W] | 22345606
PC (1-18:0, 2-16:1) diacylglycerol (1-18:1, 2-18:1) acyltransferase, ER membrane | diglyceride (1-18:1, 2-18:1) + phosphatidylcholine (1-18:0, 2-16:1) <=> triglyceride (1-18:1, 2-18:1, 3-16:1) + 1-acylglycerophosphocholine (18:0) | endoplasmic reticulum membrane | 2.3.1.158 | LRO1 [YNR008W] | 22345606
PE (1-16:0, 2-16:1) diacylglycerol (1-18:1, 2-18:1) acyltransferase, ER membrane | diglyceride (1-18:1, 2-18:1) + phosphatidylethanolamine (1-16:0, 2-16:1) <=> triglyceride (1-18:1, 2-18:1, 3-16:1) + 1-acylglycerophosphoethanolamine (16:0) | endoplasmic reticulum membrane | 2.3.1.158 | LRO1 [YNR008W] | 22345606
PE (1-16:1, 2-16:1) diacylglycerol (1-18:1, 2-18:1) acyltransferase, ER membrane | diglyceride (1-18:1, 2-18:1) + phosphatidylethanolamine (1-16:1, 2-16:1) <=> triglyceride (1-18:1, 2-18:1, 3-16:1) + 1-acylglycerophosphoethanolamine (16:1) | endoplasmic reticulum membrane | 2.3.1.158 | LRO1 [YNR008W] | 22345606
PE (1-18:0, 2-16:1) diacylglycerol (1-18:1, 2-18:1) acyltransferase, ER membrane | diglyceride (1-18:1, 2-18:1) + phosphatidylethanolamine (1-18:0, 2-16:1) <=> triglyceride (1-18:1, 2-18:1, 3-16:1) + 1-acylglycerophosphoethanolamine (18:0) | endoplasmic reticulum membrane | 2.3.1.158 | LRO1 [YNR008W] | 22345606
PE (1-18:1, 2-16:1) diacylglycerol (1-18:1, 2-18:1) acyltransferase, ER membrane | diglyceride (1-18:1, 2-18:1) + phosphatidylethanolamine (1-18:1, 2-16:1) <=> triglyceride (1-18:1, 2-18:1, 3-16:1) + 1-acylglycerophosphoethanolamine (18:1) | endoplasmic reticulum membrane | 2.3.1.158 | LRO1 [YNR008W] | 22345606
PC (1-16:0, 2-16:1) diacylglycerol (1-18:1, 2-18:1) acyltransferase, ER membrane | diglyceride (1-18:1, 2-18:1) + phosphatidylcholine (1-16:0, 2-16:1) <=> triglyceride (1-18:1, 2-18:1, 3-16:1) + 1-acylglycerophosphocholine (16:0) | endoplasmic reticulum membrane | 2.3.1.158 | LRO1 [YNR008W] | 22345606
PC (1-16:1, 2-16:1) diacylglycerol (1-18:1, 2-18:1) acyltransferase, ER membrane | diglyceride (1-18:1, 2-18:1) + phosphatidylcholine (1-16:1, 2-16:1) <=> triglyceride (1-18:1, 2-18:1, 3-16:1) + 1-acylglycerophosphocholine (16:1) | endoplasmic reticulum membrane | 2.3.1.158 | LRO1 [YNR008W] | 22345606
PC (1-18:1, 2-16:1) diacylglycerol (1-18:1, 2-18:1) acyltransferase, ER membrane | diglyceride (1-18:1, 2-18:1) + phosphatidylcholine (1-18:1, 2-16:1) <=> triglyceride (1-18:1, 2-18:1, 3-16:1) + 1-acylglycerophosphocholine (18:1) | endoplasmic reticulum membrane | 2.3.1.158 | LRO1 [YNR008W] | 22345606
PC (1-18:1, 2-18:1) diacylglycerol (1-18:1, 2-18:1) acyltransferase, ER membrane | diglyceride (1-18:1, 2-18:1) + phosphatidylcholine (1-18:1, 2-18:1) <=> triglyceride (1-18:1, 2-18:1, 3-18:1) + 1-acylglycerophosphocholine (18:1) | endoplasmic reticulum membrane | 2.3.1.158 | LRO1 [YNR008W] | 22345606
PE (1-16:0, 2-18:1) diacylglycerol (1-18:1, 2-18:1) acyltransferase, ER membrane | diglyceride (1-18:1, 2-18:1) + phosphatidylethanolamine (1-16:0, 2-18:1) <=> triglyceride (1-18:1, 2-18:1, 3-18:1) + 1-acylglycerophosphoethanolamine (16:0) | endoplasmic reticulum membrane | 2.3.1.158 | LRO1 [YNR008W] | 22345606
PE (1-16:1, 2-18:1) diacylglycerol (1-18:1, 2-18:1) acyltransferase, ER membrane | diglyceride (1-18:1, 2-18:1) + phosphatidylethanolamine (1-16:1, 2-18:1) <=> triglyceride (1-18:1, 2-18:1, 3-18:1) + 1-acylglycerophosphoethanolamine (16:1) | endoplasmic reticulum membrane | 2.3.1.158 | LRO1 [YNR008W] | 22345606
PE (1-18:0, 2-18:1) diacylglycerol (1-18:1, 2-18:1) acyltransferase, ER membrane | diglyceride (1-18:1, 2-18:1) + phosphatidylethanolamine (1-18:0, 2-18:1) <=> triglyceride (1-18:1, 2-18:1, 3-18:1) + 1-acylglycerophosphoethanolamine (18:0) | endoplasmic reticulum membrane | 2.3.1.158 | LRO1 [YNR008W] | 22345606
PE (1-18:1, 2-18:1) diacylglycerol (1-18:1, 2-18:1) acyltransferase, ER membrane | diglyceride (1-18:1, 2-18:1) + phosphatidylethanolamine (1-18:1, 2-18:1) <=> triglyceride (1-18:1, 2-18:1, 3-18:1) + 1-acylglycerophosphoethanolamine (18:1) | endoplasmic reticulum membrane | 2.3.1.158 | LRO1 [YNR008W] | 22345606
PC (1-16:0, 2-18:1) diacylglycerol (1-18:1, 2-18:1) acyltransferase, ER membrane | diglyceride (1-18:1, 2-18:1) + phosphatidylcholine (1-16:0, 2-18:1) <=> triglyceride (1-18:1, 2-18:1, 3-18:1) + 1-acylglycerophosphocholine (16:0) | endoplasmic reticulum membrane | 2.3.1.158 | LRO1 [YNR008W] | 22345606
PC (1-16:1, 2-18:1) diacylglycerol (1-18:1, 2-18:1) acyltransferase, ER membrane | diglyceride (1-18:1, 2-18:1) + phosphatidylcholine (1-16:1, 2-18:1) <=> triglyceride (1-18:1, 2-18:1, 3-18:1) + 1-acylglycerophosphocholine (16:1) | endoplasmic reticulum membrane | 2.3.1.158 | LRO1 [YNR008W] | 22345606
PC (1-18:0, 2-18:1) diacylglycerol (1-18:1, 2-18:1) acyltransferase, ER membrane | diglyceride (1-18:1, 2-18:1) + phosphatidylcholine (1-18:0, 2-18:1) <=> triglyceride (1-18:1, 2-18:1, 3-18:1) + 1-acylglycerophosphocholine (18:0) | endoplasmic reticulum membrane | 2.3.1.158 | LRO1 [YNR008W] | 22345606
1-acyl-sn-glycerol-3-phosphate acyltransferase (1-16:1, 2-18:1), ER membrane | oleoyl-CoA + 1-acyl-sn-glycerol 3-phosphate (16:1) => CoA + phosphatidate (1-16:1, 2-18:1) | endoplasmic reticulum membrane | 2.3.1.23, 2.3.1.51 | SLC1 [YDL052C] or ALE1 [YOR175C] | 22345606
glycerol-3-phosphate acyltransferase (18:0), ER membrane | 2 H+ + stearoyl-CoA + glycerol 3-phosphate => CoA + 1-acyl-sn-glycerol 3-phosphate (18:0) | endoplasmic reticulum membrane | 2.3.1.15, 2.3.1.42 | GPT2 [YKR067W] | 22345606
1-acyl-sn-glycerol-3-phosphate acyltransferase (1-18:0, 2-16:1), ER membrane | palmitoleoyl-CoA(4-) + 1-acyl-sn-glycerol 3-phosphate (18:0) => CoA + phosphatidate (1-18:0, 2-16:1) | endoplasmic reticulum membrane | 2.3.1.23, 2.3.1.51 | ALE1 [YOR175C] | 22345606
1-acyl-sn-glycerol-3-phosphate acyltransferase (1-18:0, 2-18:1), ER membrane | oleoyl-CoA + 1-acyl-sn-glycerol 3-phosphate (18:0) => CoA + phosphatidate (1-18:0, 2-18:1) | endoplasmic reticulum membrane | 2.3.1.23, 2.3.1.51 | SLC1 [YDL052C] or ALE1 [YOR175C] | 22345606
1-acyl-sn-glycerol-3-phosphate acyltransferase (1-18:1, 2-16:1), ER membrane | palmitoleoyl-CoA(4-) + 1-acyl-sn-glycerol 3-phosphate (18:1) => CoA + phosphatidate (1-18:1, 2-16:1) | endoplasmic reticulum membrane | 2.3.1.23, 2.3.1.51 | ALE1 [YOR175C] | 22345606
1-acyl-sn-glycerol-3-phosphate acyltransferase (1-18:1, 2-18:1), ER membrane | oleoyl-CoA + 1-acyl-sn-glycerol 3-phosphate (18:1) => CoA + phosphatidate (1-18:1, 2-18:1) | endoplasmic reticulum membrane | 2.3.1.23, 2.3.1.51 | SLC1 [YDL052C] or ALE1 [YOR175C] | 22345606
1-acyl-sn-glycerol-3-phosphate acyltransferase (1-16:0, 2-18:1), lipid particle | oleoyl-CoA + 1-acyl-sn-glycerol 3-phosphate (16:0) => CoA + phosphatidate (1-16:0, 2-18:1) | lipid particle | 2.3.1.51, 3.1.1.3 | SLC1 [YDL052C] or TGL4 [YKR089C] or TGL5 [YOR081C] | 22345606
1-acyl-sn-glycerol-3-phosphate acyltransferase (1-16:1, 2-18:1), lipid particle | oleoyl-CoA + 1-acyl-sn-glycerol 3-phosphate (16:1) => CoA + phosphatidate (1-16:1, 2-18:1) | lipid particle | 2.3.1.51, 3.1.1.3 | SLC1 [YDL052C] or TGL4 [YKR089C] or TGL5 [YOR081C] | 22345606
1-acyl-sn-glycerol-3-phosphate acyltransferase (1-18:0, 2-18:1), lipid particle | oleoyl-CoA + 1-acyl-sn-glycerol 3-phosphate (18:0) => CoA + phosphatidate (1-18:0, 2-18:1) | lipid particle | 2.3.1.51, 3.1.1.3 | SLC1 [YDL052C] or TGL4 [YKR089C] or TGL5 [YOR081C] | 22345606
1-acyl-sn-glycerol-3-phosphate acyltransferase (1-18:1, 2-18:1), lipid particle | oleoyl-CoA + 1-acyl-sn-glycerol 3-phosphate (18:1) => CoA + phosphatidate (1-18:1, 2-18:1) | lipid particle | 2.3.1.51, 3.1.1.3 | SLC1 [YDL052C] or TGL4 [YKR089C] or TGL5 [YOR081C] | 22345606
TAG lipase (1-16:0, 2-16:1, 3-16:0), lipid particle | triglyceride (1-16:0, 2-16:1, 3-16:0) + H2O => H+ + palmitate + diglyceride (1-16:0, 2-16:1) | lipid particle | 3.1.1.-, 3.1.1.3 | LDH1 [YBR204C] or TGL4 [YKR089C] or TGL3 [YMR313C] or TGL5 [YOR081C] or ATG15 [YCR068W] | 22345606
DAG lipase (1-16:0, 2-16:1), lipid particle | diglyceride (1-16:0, 2-16:1) + H2O => H+ + palmitoleate + 1-monoglyceride (16:0) | lipid particle | 3.1.1.3 | TGL3 [YMR313C] | 22345606
MAG lipase (1-16:0), lipid particle | H2O + 1-monoglyceride (16:0) => H+ + palmitate + glycerol | lipid particle | 3.1.1.23 | YJU3 [YKL094W] | 22345606
TAG lipase (1-16:0, 2-16:1, 3-16:1), lipid particle | triglyceride (1-16:0, 2-16:1, 3-16:1) + H2O => H+ + palmitoleate + diglyceride (1-16:0, 2-16:1) | lipid particle | 3.1.1.-, 3.1.1.3 | LDH1 [YBR204C] or TGL4 [YKR089C] or TGL3 [YMR313C] or TGL5 [YOR081C] | 22345606
TAG lipase (1-16:0, 2-16:1, 3-18:0), lipid particle | triglyceride (1-16:0, 2-16:1, 3-18:0) + H2O => H+ + stearate + diglyceride (1-16:0, 2-16:1) | lipid particle | 3.1.1.-, 3.1.1.3 | LDH1 [YBR204C] or TGL4 [YKR089C] or TGL3 [YMR313C] or TGL5 [YOR081C] | 22345606
TAG lipase (1-16:0, 2-16:1, 3-18:1), lipid particle | triglyceride (1-16:0, 2-16:1, 3-18:1) + H2O => H+ + oleate + diglyceride (1-16:0, 2-16:1) | lipid particle | 3.1.1.-, 3.1.1.3 | LDH1 [YBR204C] or TGL4 [YKR089C] or TGL3 [YMR313C] or TGL5 [YOR081C] | 22345606
TAG lipase (1-16:1, 2-16:1, 3-16:0), lipid particle | triglyceride (1-16:1, 2-16:1, 3-16:0) + H2O => H+ + palmitate + diglyceride (1-16:1, 2-16:1) | lipid particle | 3.1.1.-, 3.1.1.3 | LDH1 [YBR204C] or TGL4 [YKR089C] or TGL3 [YMR313C] or TGL5 [YOR081C] | 22345606
DAG lipase (1-16:1, 2-16:1), lipid particle | diglyceride (1-16:1, 2-16:1) + H2O => H+ + palmitoleate + 1-monoglyceride (16:1) | lipid particle | 3.1.1.3 | ATG15 [YCR068W] or TGL3 [YMR313C] | 22345606
MAG lipase (1-16:1), lipid particle | H2O + 1-monoglyceride (16:1) => H+ + palmitoleate + glycerol | lipid particle | 3.1.1.23 | YJU3 [YKL094W] | 22345606
TAG lipase (1-16:1, 2-16:1, 3-16:1), lipid particle | triglyceride (1-16:1, 2-16:1, 3-16:1) + H2O => H+ + palmitoleate + diglyceride (1-16:1, 2-16:1) | lipid particle | 3.1.1.-, 3.1.1.3 | LDH1 [YBR204C] or TGL4 [YKR089C] or TGL3 [YMR313C] or TGL5 [YOR081C] | 22345606
TAG lipase (1-16:1, 2-16:1, 3-18:0), lipid particle | triglyceride (1-16:1, 2-16:1, 3-18:0) + H2O => H+ + stearate + diglyceride (1-16:1, 2-16:1) | lipid particle | 3.1.1.-, 3.1.1.3 | LDH1 [YBR204C] or TGL4 [YKR089C] or TGL3 [YMR313C] or TGL5 [YOR081C] | 22345606
TAG lipase (1-16:1, 2-16:1, 3-18:1), lipid particle | triglyceride (1-16:1, 2-16:1, 3-18:1) + H2O => H+ + oleate + diglyceride (1-16:1, 2-16:1) | lipid particle | 3.1.1.-, 3.1.1.3 | LDH1 [YBR204C] or TGL4 [YKR089C] or TGL3 [YMR313C] or TGL5 [YOR081C] | 22345606
TAG lipase (1-18:0, 2-16:1, 3-16:0), lipid particle | triglyceride (1-18:0, 2-16:1, 3-16:0) + H2O => H+ + palmitate + diglyceride (1-18:0, 2-16:1) | lipid particle | 3.1.1.-, 3.1.1.3 | LDH1 [YBR204C] or TGL4 [YKR089C] or TGL3 [YMR313C] or TGL5 [YOR081C] | 22345606
DAG lipase (1-18:0, 2-16:1), lipid particle | diglyceride (1-18:0, 2-16:1) + H2O => H+ + palmitoleate + 1-monoglyceride (18:0) | lipid particle | 3.1.1.3 | TGL3 [YMR313C] | 22345606
MAG lipase (1-18:0), lipid particle | H2O + 1-monoglyceride (18:0) => H+ + stearate + glycerol | lipid particle | 3.1.1.23 | YJU3 [YKL094W] | 22345606
TAG lipase (1-18:0, 2-16:1, 3-16:1), lipid particle | triglyceride (1-18:0, 2-16:1, 3-16:1) + H2O => H+ + palmitoleate + diglyceride (1-18:0, 2-16:1) | lipid particle | 3.1.1.-, 3.1.1.3 | LDH1 [YBR204C] or TGL4 [YKR089C] or TGL3 [YMR313C] or TGL5 [YOR081C] | 22345606
TAG lipase (1-18:0, 2-16:1, 3-18:0), lipid particle | triglyceride (1-18:0, 2-16:1, 3-18:0) + H2O => H+ + stearate + diglyceride (1-18:0, 2-16:1) | lipid particle | 3.1.1.-, 3.1.1.3 | LDH1 [YBR204C] or TGL4 [YKR089C] or TGL3 [YMR313C] or TGL5 [YOR081C] | 22345606
TAG lipase (1-18:0, 2-16:1, 3-18:1), lipid particle | triglyceride (1-18:0, 2-16:1, 3-18:1) + H2O => H+ + oleate + diglyceride (1-18:0, 2-16:1) | lipid particle | 3.1.1.-, 3.1.1.3 | LDH1 [YBR204C] or TGL4 [YKR089C] or TGL3 [YMR313C] or TGL5 [YOR081C] | 22345606
TAG lipase (1-18:1, 2-16:1, 3-16:0), lipid particle | triglyceride (1-18:1, 2-16:1, 3-16:0) + H2O => H+ + palmitate + diglyceride (1-18:1, 2-16:1) | lipid particle | 3.1.1.-, 3.1.1.3 | LDH1 [YBR204C] or TGL4 [YKR089C] or TGL3 [YMR313C] or TGL5 [YOR081C] | 22345606
DAG lipase (1-18:1, 2-16:1), lipid particle | diglyceride (1-18:1, 2-16:1) + H2O => H+ + palmitoleate + 1-monoglyceride (18:1) | lipid particle | 3.1.1.3 | TGL3 [YMR313C] | 22345606
MAG lipase (1-18:1), lipid particle | H2O + 1-monoglyceride (18:1) => H+ + oleate + glycerol | lipid particle | 3.1.1.23 | YJU3 [YKL094W] | 22345606
TAG lipase (1-18:1, 2-16:1, 3-16:1), lipid particle | triglyceride (1-18:1, 2-16:1, 3-16:1) + H2O => H+ + palmitoleate + diglyceride (1-18:1, 2-16:1) | lipid particle | 3.1.1.-, 3.1.1.3 | LDH1 [YBR204C] or TGL4 [YKR089C] or TGL3 [YMR313C] or TGL5 [YOR081C] | 22345606
TAG lipase (1-18:1, 2-16:1, 3-18:0), lipid particle | triglyceride (1-18:1, 2-16:1, 3-18:0) + H2O => H+ + stearate + diglyceride (1-18:1, 2-16:1) | lipid particle | 3.1.1.-, 3.1.1.3 | LDH1 [YBR204C] or TGL4 [YKR089C] or TGL3 [YMR313C] or TGL5 [YOR081C] | 22345606
TAG lipase (1-18:1, 2-16:1, 3-18:1), lipid particle | triglyceride (1-18:1, 2-16:1, 3-18:1) + H2O => H+ + oleate + diglyceride (1-18:1, 2-16:1) | lipid particle | 3.1.1.-, 3.1.1.3 | LDH1 [YBR204C] or TGL4 [YKR089C] or TGL3 [YMR313C] or TGL5 [YOR081C] | 22345606
TAG lipase (1-16:0, 2-18:1, 3-16:0), lipid particle | triglyceride (1-16:0, 2-18:1, 3-16:0) + H2O => H+ + palmitate + diglyceride (1-16:0, 2-18:1) | lipid particle | 3.1.1.-, 3.1.1.3 | LDH1 [YBR204C] or TGL4 [YKR089C] or TGL3 [YMR313C] or TGL5 [YOR081C] | 22345606
DAG lipase (1-16:0, 2-18:1), lipid particle | diglyceride (1-16:0, 2-18:1) + H2O => H+ + oleate + 1-monoglyceride (16:0) | lipid particle | 3.1.1.3 | TGL3 [YMR313C] | 22345606
TAG lipase (1-16:0, 2-18:1, 3-16:1), lipid particle | triglyceride (1-16:0, 2-18:1, 3-16:1) + H2O => H+ + palmitoleate + diglyceride (1-16:0, 2-18:1) | lipid particle | 3.1.1.-, 3.1.1.3 | LDH1 [YBR204C] or TGL4 [YKR089C] or TGL3 [YMR313C] or TGL5 [YOR081C] | 22345606
TAG lipase (1-16:0, 2-18:1, 3-18:0), lipid particle | triglyceride (1-16:0, 2-18:1, 3-18:0) + H2O => H+ + stearate + diglyceride (1-16:0, 2-18:1) | lipid particle | 3.1.1.-, 3.1.1.3 | LDH1 [YBR204C] or TGL4 [YKR089C] or TGL3 [YMR313C] or TGL5 [YOR081C] | 22345606
TAG lipase (1-16:0, 2-18:1, 3-18:1), lipid particle | triglyceride (1-16:0, 2-18:1, 3-18:1) + H2O => H+ + oleate + diglyceride (1-16:0, 2-18:1) | lipid particle | 3.1.1.-, 3.1.1.3 | LDH1 [YBR204C] or TGL4 [YKR089C] or TGL3 [YMR313C] or TGL5 [YOR081C] | 22345606
TAG lipase (1-16:1, 2-18:1, 3-16:0), lipid particle | triglyceride (1-16:1, 2-18:1, 3-16:0) + H2O => H+ + palmitate + diglyceride (1-16:1, 2-18:1) | lipid particle | 3.1.1.-, 3.1.1.3 | LDH1 [YBR204C] or TGL4 [YKR089C] or TGL3 [YMR313C] or TGL5 [YOR081C] | 22345606
DAG lipase (1-16:1, 2-18:1), lipid particle | diglyceride (1-16:1, 2-18:1) + H2O => H+ + oleate + 1-monoglyceride (16:1) | lipid particle | 3.1.1.3 | TGL3 [YMR313C] | 22345606
TAG lipase (1-16:1, 2-18:1, 3-16:1), lipid particle | triglyceride (1-16:1, 2-18:1, 3-16:1) + H2O => H+ + palmitoleate + diglyceride (1-16:1, 2-18:1) | lipid particle | 3.1.1.-, 3.1.1.3 | LDH1 [YBR204C] or TGL4 [YKR089C] or TGL3 [YMR313C] or TGL5 [YOR081C] | 22345606
TAG lipase (1-16:1, 2-18:1, 3-18:0), lipid particle | triglyceride (1-16:1, 2-18:1, 3-18:0) + H2O => H+ + stearate + diglyceride (1-16:1, 2-18:1) | lipid particle | 3.1.1.-, 3.1.1.3 | LDH1 [YBR204C] or TGL4 [YKR089C] or TGL3 [YMR313C] or TGL5 [YOR081C] | 22345606
TAG lipase (1-16:1, 2-18:1, 3-18:1), lipid particle | triglyceride (1-16:1, 2-18:1, 3-18:1) + H2O => H+ + oleate + diglyceride (1-16:1, 2-18:1) | lipid particle | 3.1.1.-, 3.1.1.3 | LDH1 [YBR204C] or TGL4 [YKR089C] or TGL3 [YMR313C] or TGL5 [YOR081C] | 22345606
TAG lipase (1-18:0, 2-18:1, 3-16:0), lipid particle | triglyceride (1-18:0, 2-18:1, 3-16:0) + H2O => H+ + palmitate + diglyceride (1-18:0, 2-18:1) | lipid particle | 3.1.1.-, 3.1.1.3 | LDH1 [YBR204C] or TGL4 [YKR089C] or TGL3 [YMR313C] or TGL5 [YOR081C] | 22345606
DAG lipase (1-18:0, 2-18:1), lipid particle | diglyceride (1-18:0, 2-18:1) + H2O => H+ + oleate + 1-monoglyceride (18:0) | lipid particle | 3.1.1.3 | TGL3 [YMR313C] | 22345606
TAG lipase (1-18:0, 2-18:1, 3-16:1), lipid particle | triglyceride (1-18:0, 2-18:1, 3-16:1) + H2O => H+ + palmitoleate + diglyceride (1-18:0, 2-18:1) | lipid particle | 3.1.1.-, 3.1.1.3 | LDH1 [YBR204C] or TGL4 [YKR089C] or TGL3 [YMR313C] or TGL5 [YOR081C] | 22345606
TAG lipase (1-18:0, 2-18:1, 3-18:0), lipid particle | triglyceride (1-18:0, 2-18:1, 3-18:0) + H2O => H+ + stearate + diglyceride (1-18:0, 2-18:1) | lipid particle | 3.1.1.-, 3.1.1.3 | LDH1 [YBR204C] or TGL4 [YKR089C] or TGL3 [YMR313C] or TGL5 [YOR081C] | 22345606
TAG lipase (1-18:0, 2-18:1, 3-18:1), lipid particle | triglyceride (1-18:0, 2-18:1, 3-18:1) + H2O => H+ + oleate + diglyceride (1-18:0, 2-18:1) | lipid particle | 3.1.1.-, 3.1.1.3 | LDH1 [YBR204C] or TGL4 [YKR089C] or TGL3 [YMR313C] or TGL5 [YOR081C] | 22345606
TAG lipase (1-18:1, 2-18:1, 3-16:0), lipid particle | triglyceride (1-18:1, 2-18:1, 3-16:0) + H2O => H+ + palmitate + diglyceride (1-18:1, 2-18:1) | lipid particle | 3.1.1.-, 3.1.1.3 | LDH1 [YBR204C] or TGL4 [YKR089C] or TGL3 [YMR313C] or TGL5 [YOR081C] | 22345606
DAG lipase (1-18:1, 2-18:1), lipid particle | diglyceride (1-18:1, 2-18:1) + H2O => H+ + oleate + 1-monoglyceride (18:1) | lipid particle | 3.1.1.3 | TGL3 [YMR313C] | 22345606
TAG lipase (1-18:1, 2-18:1, 3-16:1), lipid particle | triglyceride (1-18:1, 2-18:1, 3-16:1) + H2O => H+ + palmitoleate + diglyceride (1-18:1, 2-18:1) | lipid particle | 3.1.1.-, 3.1.1.3 | LDH1 [YBR204C] or TGL4 [YKR089C] or TGL3 [YMR313C] or TGL5 [YOR081C] | 22345606
TAG lipase (1-18:1, 2-18:1, 3-18:0), lipid particle | triglyceride (1-18:1, 2-18:1, 3-18:0) + H2O => H+ + stearate + diglyceride (1-18:1, 2-18:1) | lipid particle | 3.1.1.-, 3.1.1.3 | LDH1 [YBR204C] or TGL4 [YKR089C] or TGL3 [YMR313C] or TGL5 [YOR081C] | 22345606
TAG lipase (1-18:1, 2-18:1, 3-18:1), lipid particle | triglyceride (1-18:1, 2-18:1, 3-18:1) + H2O => H+ + oleate + diglyceride (1-18:1, 2-18:1) | lipid particle | 3.1.1.-, 3.1.1.3 | LDH1 [YBR204C] or TGL4 [YKR089C] or TGL3 [YMR313C] or TGL5 [YOR081C] | 22345606
DAG lipase (1-16:0, 2-18:1), mitochondrion | H2O + diglyceride (1-16:0, 2-18:1) => H+ + 1-monoglyceride (16:0) + oleate | mitochondrion | 3.1.1.3 | TGL2 [YDR058C] | 22345606
DAG lipase (1-16:1, 2-18:1), mitochondrion | H2O + diglyceride (1-16:1, 2-18:1) => H+ + oleate + 1-monoglyceride (16:1) | mitochondrion | 3.1.1.3 | TGL2 [YDR058C] | 22345606
DAG lipase (1-18:0, 2-18:1), mitochondrion | H2O + diglyceride (1-18:0, 2-18:1) => H+ + oleate + 1-monoglyceride (18:0) | mitochondrion | 3.1.1.3 | TGL2 [YDR058C] | 22345606
DAG lipase (1-18:1, 2-18:1), mitochondrion | H2O + diglyceride (1-18:1, 2-18:1) => H+ + oleate + 1-monoglyceride (18:1) | mitochondrion | 3.1.1.3 | TGL2 [YDR058C] | 22345606
lysoPE (1-16:0) oleoyl-CoA acyltransferase, lipid particle | oleoyl-CoA + 1-acylglycerophosphoethanolamine (16:0) => CoA + phosphatidylethanolamine (1-16:0, 2-18:1) | lipid particle | 3.1.1.3 | TGL3 [YMR313C] | 20016004
lysoPE (1-16:1) oleoyl-CoA acyltransferase, lipid particle | oleoyl-CoA + 1-acylglycerophosphoethanolamine (16:1) => CoA + phosphatidylethanolamine (1-16:1, 2-18:1) | lipid particle | 3.1.1.3 | TGL3 [YMR313C] | 20016004
lysoPE (1-18:0) oleoyl-CoA acyltransferase, lipid particle | oleoyl-CoA + 1-acylglycerophosphoethanolamine (18:0) => CoA + phosphatidylethanolamine (1-18:0, 2-18:1) | lipid particle | 3.1.1.3 | TGL3 [YMR313C] | 20016004
lysoPE (1-18:1) oleoyl-CoA acyltransferase, lipid particle | oleoyl-CoA + 1-acylglycerophosphoethanolamine (18:1) => CoA + phosphatidylethanolamine (1-18:1, 2-18:1) | lipid particle | 3.1.1.3 | TGL3 [YMR313C] | 20016004
PA kinase (1-16:0, 2-16:1), Golgi membrane | phosphatidate (1-16:0, 2-16:1) + H+ + ATP <=> ADP + 1,2-diacylglycerol 3-diphosphate (1-16:0, 2-16:1) | Golgi membrane | - | - | -
PA kinase (1-16:1, 2-16:1), Golgi membrane | phosphatidate (1-16:1, 2-16:1) + H+ + ATP <=> ADP + 1,2-diacylglycerol 3-diphosphate (1-16:1, 2-16:1) | Golgi membrane | - | - | -
PA kinase (1-18:0, 2-16:1), Golgi membrane | phosphatidate (1-18:0, 2-16:1) + H+ + ATP <=> ADP + 1,2-diacylglycerol 3-diphosphate (1-18:0, 2-16:1) | Golgi membrane | - | - | -
PA kinase (1-18:1, 2-16:1), Golgi membrane | phosphatidate (1-18:1, 2-16:1) + H+ + ATP <=> ADP + 1,2-diacylglycerol 3-diphosphate (1-18:1, 2-16:1) | Golgi membrane | - | - | -
PA kinase (1-16:0, 2-18:1), Golgi membrane | phosphatidate (1-16:0, 2-18:1) + H+ + ATP <=> ADP + 1,2-diacylglycerol 3-diphosphate (1-16:0, 2-18:1) | Golgi membrane | - | - | -
PA kinase (1-16:1, 2-18:1), Golgi membrane | phosphatidate (1-16:1, 2-18:1) + H+ + ATP <=> ADP + 1,2-diacylglycerol 3-diphosphate (1-16:1, 2-18:1) | Golgi membrane | - | - | -
PA kinase (1-18:0, 2-18:1), Golgi membrane | phosphatidate (1-18:0, 2-18:1) + H+ + ATP <=> ADP + 1,2-diacylglycerol 3-diphosphate (1-18:0, 2-18:1) | Golgi membrane | - | - | -
PA kinase (1-18:1, 2-18:1), Golgi membrane | phosphatidate (1-18:1, 2-18:1) + H+ + ATP <=> ADP + 1,2-diacylglycerol 3-diphosphate (1-18:1, 2-18:1) | Golgi membrane | - | - | -
PA kinase (1-16:0, 2-16:1), vacuolar membrane | phosphatidate (1-16:0, 2-16:1) + H+ + ATP <=> ADP + 1,2-diacylglycerol 3-diphosphate (1-16:0, 2-16:1) | vacuolar membrane | - | - | -
PA kinase (1-16:1, 2-16:1), vacuolar membrane | phosphatidate (1-16:1, 2-16:1) + H+ + ATP <=> ADP + 1,2-diacylglycerol 3-diphosphate (1-16:1, 2-16:1) | vacuolar membrane | - | - | -
PA kinase (1-18:0, 2-16:1), vacuolar membrane | phosphatidate (1-18:0, 2-16:1) + H+ + ATP <=> ADP + 1,2-diacylglycerol 3-diphosphate (1-18:0, 2-16:1) | vacuolar membrane | - | - | -
PA kinase (1-18:1, 2-16:1), vacuolar membrane | phosphatidate (1-18:1, 2-16:1) + H+ + ATP <=> ADP + 1,2-diacylglycerol 3-diphosphate (1-18:1, 2-16:1) | vacuolar membrane | - | - | -
PA kinase (1-16:0, 2-18:1), vacuolar membrane | phosphatidate (1-16:0, 2-18:1) + H+ + ATP <=> ADP + 1,2-diacylglycerol 3-diphosphate (1-16:0, 2-18:1) | vacuolar membrane | - | - | -
PA kinase (1-16:1, 2-18:1), vacuolar membrane | phosphatidate (1-16:1, 2-18:1) + H+ + ATP <=> ADP + 1,2-diacylglycerol 3-diphosphate (1-16:1, 2-18:1) | vacuolar membrane | - | - | -
PA kinase (1-18:0, 2-18:1), vacuolar membrane | phosphatidate (1-18:0, 2-18:1) + H+ + ATP <=> ADP + 1,2-diacylglycerol 3-diphosphate (1-18:0, 2-18:1) | vacuolar membrane | - | - | -
PA kinase (1-18:1, 2-18:1), vacuolar membrane | phosphatidate (1-18:1, 2-18:1) + H+ + ATP <=> ADP + 1,2-diacylglycerol 3-diphosphate (1-18:1, 2-18:1) | vacuolar membrane | - | - | -
D-Glyceraldehyde:NAD+ oxidoreductase | D-glyceraldehyde + H2O + NAD <=> 2 H+ + NADH + D-Glycerate | cytoplasm | 1.2.1.3 | HFD1 [YMR110C] | -
Glycerol-2-phosphate phosphohydrolase | H2O + glycerol 2-phosphate(2-) => glycerol + phosphate | cytoplasm | 3.1.3.19 | - | -
glycerol-1-phosphate phosphohydrolase | H2O + glycerol 1-phosphate => glycerol + phosphate | cytoplasm | - | GPP1 [YIL053W] or GPP2 [YER062C] | -

Subsystem: Glycerolipid metabolism